Lipoic acid metabolism in Sulfolobus islandicus (strain L.D.8.5 / Lassen #2)
Subsystem of Path2Models BMID000000140850, a genome-scale metabolic model of Sulfolobus islandicus (strain L.D.8.5 / Lassen #2). It holds 4 reactions and 4 genes.
The model assigns no subsystems; reactions are grouped by the KEGG pathway of their KEGG reaction, so a group may be only a fragment of its pathway. Arrows are two-way because the pipeline did not curate directions.

reaction | equation | compartment | EC | gene rule | PMID
octanoyl-[acp]:sulfur sulfurtransferase | 2 5'-deoxyadenosine + 2 L-methionine zwitterion + Lipoyl-[acp] <=> 2 S-adenosyl-L-methionine + 2 a sulfur acceptor + octanoyl-[acyl-carrier protein] | intracellular | 2.8.1.8 | LD85_2483 | -
protein N6-(octanoyl)lysine:sulfur sulfurtransferase | 2 5'-deoxyadenosine + 2 L-methionine zwitterion + a [lipoyl-carrier protein] N6-lipoyl-L-lysine <=> 2 S-adenosyl-L-methionine + Protein N6-(octanoyl)lysine + 2 a sulfur acceptor | intracellular | 2.8.1.8 | LD85_2483 | -
R07771 | AMP + a [lipoyl-carrier protein] N6-lipoyl-L-lysine <=> lipoyl-AMP(1-) + apoprotein | intracellular | 2.7.7.63 | LD85_1231 or LD85_2482 or LD85_2485 | -
ATP:lipoate adenylyltransferase | H(+) + lipoate + ATP <=> diphosphate(3-) + lipoyl-AMP(1-) | intracellular | 2.7.7.63 | LD85_1231 or LD85_2482 or LD85_2485 | -